AGORA2 Helicobacter pylori CPY6081: Terpenoid backbone biosynthesis
Organism: Helicobacter pylori CPY6081
14 reactions and 10 genes.
Reactions are grouped by the subsystem they have in other AGORA2 strains.

1. 1-deoxy-D-xylulose 5-phosphate synthase (DXPS), EC 4.1.3.37
   Glyceraldehyde 3-phosphate + proton + Pyruvate -> Carbon dioxide + 1-deoxy-D-xylulose 5-phosphate  (cytoplasm)
   Genes: 992018.3.965.peg
   MetaNetX MNXR55306

2. 1-deoxy-D-xylulose reductoisomerase, reversible (DXPRIr), EC 1.1.1.267
   1-deoxy-D-xylulose 5-phosphate + proton + Nicotinamide adenine dinucleotide phosphate - reduced <-> 2-C-methyl-D-erythritol 4-phosphate + Nicotinamide adenine dinucleotide phosphate  (cytoplasm)
   Genes: AYS39_RS00895 or WP_000260834.1
   MetaNetX MNXR1818

3. 2-C-methyl-D-erythritol 4-phosphate cytidylyltransferase (MEPCT), EC 2.7.7.60
   2-C-methyl-D-erythritol 4-phosphate + CTP + proton -> 4-(cytidine 5-diphospho)-2-C-methyl-D-erythritol + Diphosphate  (cytoplasm)
   Genes: AYS39_RS04145
   MetaNetX MNXR69431

4. 4-(cytidine 5-diphospho)-2-C-methyl-D-erythritol kinase (CDPMEK), EC 2.7.1.148
   4-(cytidine 5-diphospho)-2-C-methyl-D-erythritol + ATP -> 2-phospho-4-(cytidine 5-diphospho)-2-C-methyl-D-erythritol + ADP + proton  (cytoplasm)
   Genes: AYS39_RS06375
   MetaNetX MNXR1102

5. 2-C-methyl-D-erythritol 2,4-cyclodiphosphate synthase (MECDPS), EC 4.6.1.12
   2-phospho-4-(cytidine 5-diphospho)-2-C-methyl-D-erythritol -> 2-C-methyl-D-erythritol 2,4-cyclodiphosphate + CMP  (cytoplasm)
   Genes: AYS39_RS04145
   MetaNetX MNXR3474

6. 2C-methyl-D-erythritol 2,4 cyclodiphosphate dehydratase (MECDPDH2), EC 1.17.7.1
   2-C-methyl-D-erythritol 2,4-cyclodiphosphate + Nicotinamide adenine dinucleotide - reduced -> 1-hydroxy-2-methyl-2-(E)-butenyl 4-diphosphate + Water + Nicotinamide adenine dinucleotide  (cytoplasm)
   Genes: AYS39_RS02055
   MetaNetX MNXR55700

7. 1-hydroxy-2-methyl-2-(E)-butenyl 4-diphosphate reductase (dmpp) (DMPPS), EC 1.17.1.2
   1-hydroxy-2-methyl-2-(E)-butenyl 4-diphosphate + proton + Nicotinamide adenine dinucleotide - reduced -> Dimethylallyl diphosphate + Water + Nicotinamide adenine dinucleotide  (cytoplasm)
   Genes: WP_000403561.1 or AYS39_RS01385
   MetaNetX MNXR68731

8. 4-hydroxy-3-methylbut-2-enyl diphosphate reductase (NADP), reversible (DMPPS2r), EC 1.17.1.2
   1-hydroxy-2-methyl-2-(E)-butenyl 4-diphosphate + proton + Nicotinamide adenine dinucleotide phosphate - reduced <-> Dimethylallyl diphosphate + Water + Nicotinamide adenine dinucleotide phosphate  (cytoplasm)
   Genes: WP_000403561.1 or AYS39_RS01385
   MetaNetX MNXR71767

9. dimethylallyl-diphosphate:leachianone-G 2-dimethylallyltransferase (LCNGDMAT)
   Dimethylallyl diphosphate + Leachianone G <-> Diphosphate + Sophoraflavanone G  (cytoplasm)
   Genes: WP_025446157.1 or AYS39_RS06230

10. 1-hydroxy-2-methyl-2-(E)-butenyl 4-diphosphate reductase (ipdp) (IPDPS), EC 1.17.1.2
   1-hydroxy-2-methyl-2-(E)-butenyl 4-diphosphate + proton + Nicotinamide adenine dinucleotide - reduced -> Water + Isopentenyl diphosphate + Nicotinamide adenine dinucleotide  (cytoplasm)
   Genes: AYS39_RS01385 or WP_000403561.1
   MetaNetX MNXR55660

11. all-trans-Heptaprenyltransferase (HETT), EC 2.5.1.90
   all-trans-Heptaprenyl diphosphate + Isopentenyl diphosphate -> all-trans-Octaprenyl diphosphate + Diphosphate  (cytoplasm)
   MetaNetX MNXR74518

12. trans-hexaprenyltranstransferase (HEXTT), EC 2.5.1.30
   all-trans-Hexaprenyl diphosphate + Isopentenyl diphosphate -> all-trans-Heptaprenyl diphosphate + Diphosphate  (cytoplasm)
   MetaNetX MNXR69238

13. Hexaprenyl-pyrophosphate-synthase (IPFPHS), EC 2.5.1.83
   Farnesyl diphosphate + 3 Isopentenyl diphosphate -> all-trans-Hexaprenyl diphosphate + 3 Diphosphate  (cytoplasm)
   MetaNetX MNXR57406

14. isopentenyl-diphosphateNAD(P)+ oxidoreductase (IPDPS2), EC 1.17.1.2
   1-hydroxy-2-methyl-2-(E)-butenyl 4-diphosphate + proton + Nicotinamide adenine dinucleotide phosphate - reduced -> Water + Isopentenyl diphosphate + Nicotinamide adenine dinucleotide phosphate  (cytoplasm)
   Genes: WP_000403561.1 or AYS39_RS01385
   MetaNetX MNXR57060

Genes: AYS39_RS06375, WP_000403561.1, AYS39_RS01385, AYS39_RS00895, WP_000260834.1, 992018.3.965.peg, WP_025446157.1, AYS39_RS06230, AYS39_RS02055, AYS39_RS04145